Glycolysis / Gluconeogenesis in Lactiplantibacillus plantarum
Subsystem of Lactobacillus plantarum strain Nizo2262 (Tjmoutinho/Lactobacillus), a genome-scale metabolic model of Lactiplantibacillus plantarum. It holds 22 reactions and 43 genes.
The model file names no subsystems; reactions are grouped by the subsystem or pathway that their identifiers have in BiGG, VMH, KEGG or MetaCyc, so a group may be only a fragment of its pathway.

- ATP + Oxaloacetate -> ADP + CO2 + Phosphoenolpyruvate in the cytosol. ATP:oxaloacetate carboxy-lyase (transphosphorylating;phosphoenolpyruvate-forming) (EC 4.1.1.49), encoded by 1590_._236_._peg_._2703.
- Oxaloacetate + ITP <-> CO2 + Phosphoenolpyruvate + IDP in the cytosol. ITP:oxaloacetate carboxy-lyase (adding ITP; phosphoenolpyruvate-forming) (EC 4.1.1.32), encoded by 1590_._236_._peg_._1363.
- ATP + Pyruvate <-> ADP + Phosphoenolpyruvate + H+ in the cytosol. ATP:pyruvate 2-O-phosphotransferase (EC 2.7.1.40), encoded by 1590_._236_._peg_._1111.
- 2-Phospho-D-glycerate <-> H2O + Phosphoenolpyruvate in the cytosol. 2-phospho-D-glycerate hydro-lyase (phosphoenolpyruvate-forming) (EC 4.2.1.11), encoded by 1590_._236_._peg_._1090 or 1590_._236_._peg_._1501 or 1590_._236_._peg_._2002.
- H2O + Salicin-6P -> beta-D-Glucose 6-phosphate + Saligenin in the cytosol. Salicin 6-phosphate glucohydrolase (EC 3.2.1.86), encoded by (1590_._236_._peg_._1908 or 1590_._236_._peg_._1909 or 1590_._236_._peg_._1936 or 1590_._236_._peg_._2289 or 1590_._236_._peg_._2397 or 1590_._236_._peg_._2621 or 1590_._236_._peg_._2622 or 1590_._236_._peg_._2625 or 1590_._236_._peg_._3116 or 1590_._236_._peg_._85) or (1590_._236_._peg_._1908 or 1590_._236_._peg_._1909 or 1590_._236_._peg_._1936 or 1590_._236_._peg_._2289 or 1590_._236_._peg_._2397 or 1590_._236_._peg_._2621 or 1590_._236_._peg_._2622 or 1590_._236_._peg_._2625 or 1590_._236_._peg_._3116 or 1590_._236_._peg_._85).
- beta-D-Glucose 6-phosphate <-> D-fructose-6-phosphate in the cytosol. beta-D-Glucose 6-phosphate ketol-isomerase (EC 5.3.1.9), encoded by 1590_._236_._peg_._1686.
- ATP + beta-D-Glucose <-> ADP + H+ + beta-D-Glucose 6-phosphate in the cytosol. ATP:beta-D-glucose 6-phosphotransferase (EC 2.7.1.1, 2.7.1.2), encoded by 1590_._236_._peg_._1400.
- D-glucose-6-phosphate <-> beta-D-Glucose 6-phosphate in the cytosol. alpha-D-Glucose 6-phosphate ketol-isomerase (EC 5.1.3.15, 5.3.1.9), encoded by 1590_._236_._peg_._1686.
- NAD + Phosphate + Glyceraldehyde3-phosphate <-> NADH + H+ + 1,3-Bisphospho-D-glycerate in the cytosol. D-Glyceraldehyde-3-phosphate:NAD+ oxidoreductase(phosphorylating) (EC 1.2.1.12, 1.2.1.59), encoded by 1590_._236_._peg_._1999.
- ATP + 3-Phosphoglycerate <-> ADP + 1,3-Bisphospho-D-glycerate in the cytosol. ATP:3-phospho-D-glycerate 1-phosphotransferase (EC 2.7.2.3), encoded by 1590_._236_._peg_._2000.
- Oxaloacetate + GTP -> CO2 + GDP + Phosphoenolpyruvate in the cytosol. GTP:oxaloacetate carboxy-lyase (adding GTP;phosphoenolpyruvate-forming) (EC 4.1.1.32), encoded by 1590_._236_._peg_._1363.
- NAD + L-Lactate <-> NADH + Pyruvate + H+ in the cytosol. (S)-Lactate:NAD+ oxidoreductase (EC 1.1.1.27), encoded by (1590_._236_._peg_._14 or 1590_._236_._peg_._1560 or 1590_._236_._peg_._160 or 1590_._236_._peg_._2262 or 1590_._236_._peg_._2795) or (1590_._236_._peg_._14 or 1590_._236_._peg_._1560 or 1590_._236_._peg_._160 or 1590_._236_._peg_._2262 or 1590_._236_._peg_._2795).
- Pyruvate + TPP + H+ -> CO2 + 2-Hydroxyethyl-ThPP in the cytosol. pyruvate:thiamin diphosphate acetaldehydetransferase (decarboxylating) (EC 1.2.4.1, 2.2.1.6, 4.1.1.1), encoded by 1590_._236_._peg_._2187 or (1590_._236_._peg_._694 and 1590_._236_._peg_._695).
- Lipoamide + 2-Hydroxyethyl-ThPP <-> TPP + S-Acetyldihydrolipoamide in the cytosol. 2-(alpha-Hydroxyethyl)thiamine diphosphate:lipoamide (EC 1.2.4.1), encoded by 1590_._236_._peg_._694 and 1590_._236_._peg_._695.
- Acetyl-CoA + Dihydrolipoamide <-> CoA + S-Acetyldihydrolipoamide in the cytosol. acetyl-CoA:enzyme N6-(dihydrolipoyl)lysine S-acetyltransferase (EC 2.3.1.12), encoded by 1590_._236_._peg_._696.
- Glyceraldehyde3-phosphate <-> Glycerone-phosphate in the cytosol. D-glyceraldehyde-3-phosphate aldose-ketose-isomerase (EC 5.3.1.1), encoded by 1590_._236_._peg_._2001.
- H2O + Arbutin-6P -> Quinol + beta-D-Glucose 6-phosphate in the cytosol. Arbutin 6-phosphate glucohydrolase (EC 3.2.1.86), encoded by (1590_._236_._peg_._1908 or 1590_._236_._peg_._1909 or 1590_._236_._peg_._1936 or 1590_._236_._peg_._2289 or 1590_._236_._peg_._2397 or 1590_._236_._peg_._2621 or 1590_._236_._peg_._2622 or 1590_._236_._peg_._2625 or 1590_._236_._peg_._3116 or 1590_._236_._peg_._85) or (1590_._236_._peg_._1908 or 1590_._236_._peg_._1909 or 1590_._236_._peg_._1936 or 1590_._236_._peg_._2289 or 1590_._236_._peg_._2397 or 1590_._236_._peg_._2621 or 1590_._236_._peg_._2622 or 1590_._236_._peg_._2625 or 1590_._236_._peg_._3116 or 1590_._236_._peg_._85).
- 2-Phospho-D-glycerate <-> 3-Phosphoglycerate in the cytosol. 2-Phospho-D-glycerate 2,3-phosphomutase (EC 5.4.2.1, 5.4.2.11, 5.4.2.12), encoded by 1590_._236_._peg_._2927 or 1590_._236_._peg_._565.
- NAD + Ethanol <-> NADH + H+ + Acetaldehyde in the cytosol. Ethanol:NAD+ oxidoreductase (EC 1.1.1.1, 1.1.1.71), encoded by (1590_._236_._peg_._1317 or 1590_._236_._peg_._184 or 1590_._236_._peg_._2362 or 1590_._236_._peg_._2525 or 1590_._236_._peg_._491) or (1590_._236_._peg_._1317 or 1590_._236_._peg_._184 or 1590_._236_._peg_._2362 or 1590_._236_._peg_._2525 or 1590_._236_._peg_._491).
- H2O + NAD + Acetaldehyde -> NADH + Acetate + 2 H+ in the cytosol. Acetaldehyde:NAD+ oxidoreductase (EC 1.2.1.3, 1.2.1.5), encoded by 1590_._236_._peg_._430.
- Glucose-1-phosphate <-> D-glucose-6-phosphate in the cytosol. alpha-D-Glucose 1-phosphate 1,6-phosphomutase (EC 5.4.2.2, 5.4.2.5), encoded by 1590_._236_._peg_._1978 or (1590_._236_._peg_._415 or 1590_._236_._peg_._443).
- D-Glucose <-> beta-D-Glucose in the cytosol. D-glucose 1-epimerase (EC 5.1.3.3), encoded by 1590_._236_._peg_._2034 or 1590_._236_._peg_._2643.

Genes: 1590_._236_._peg_._2703, 1590_._236_._peg_._694, 1590_._236_._peg_._695, 1590_._236_._peg_._1363, 1590_._236_._peg_._1111, 1590_._236_._peg_._1908, 1590_._236_._peg_._1909, 1590_._236_._peg_._1936, 1590_._236_._peg_._2289, 1590_._236_._peg_._2397, 1590_._236_._peg_._2621, 1590_._236_._peg_._2622, 1590_._236_._peg_._2625, 1590_._236_._peg_._3116, 1590_._236_._peg_._85, 1590_._236_._peg_._1999, 1590_._236_._peg_._430, 1590_._236_._peg_._1686, 1590_._236_._peg_._14, 1590_._236_._peg_._1560, 1590_._236_._peg_._160, 1590_._236_._peg_._2262, 1590_._236_._peg_._2795, 1590_._236_._peg_._2001, 1590_._236_._peg_._696, 1590_._236_._peg_._1400, 1590_._236_._peg_._2000, 1590_._236_._peg_._2927, 1590_._236_._peg_._565, 1590_._236_._peg_._1317, 1590_._236_._peg_._184, 1590_._236_._peg_._2362, 1590_._236_._peg_._2525, 1590_._236_._peg_._491, 1590_._236_._peg_._2187, 1590_._236_._peg_._1090, 1590_._236_._peg_._1501, 1590_._236_._peg_._2002, 1590_._236_._peg_._1978, 1590_._236_._peg_._415, 1590_._236_._peg_._443, 1590_._236_._peg_._2034, 1590_._236_._peg_._2643